Organism: Saccharomyces cerevisiae S288C
Source: YMDB

Reactions of these enzymes among the pathway's metabolites:
1. PA(14:1(11Z)/14:1(9Z)) + Hydrogen Ion + Cytidine triphosphate => Pyrophosphate + CDP-DG(14:1(11Z)/14:1(9Z)); enzyme: Phosphatidate cytidylyltransferase (CDS1), Phosphatidate cytidylyltransferase, mitochondrial (TAM41)
2. CDP-DG(14:1(11Z)/14:1(9Z)) + Glycerol 3-phosphate => PGP(16:0/16:0) + Hydrogen Ion + Cytidine monophosphate; enzyme: CDP-diacylglycerol--glycerol-3-phosphate 3-phosphatidyltransferase (PGS1)
3. PGP(16:0/16:0) + water => phosphate + PG(16:0/16:0); enzyme: Phosphatidylglycerophosphatase GEP4, mitochondrial (GEP4)
4. PG(16:0/16:0) + CDP-DG(20:0/20:1(11Z)) => Cytidine monophosphate + Hydrogen Ion + CL(14:1(11Z)/14:1(9Z)/20:0/20:1(11Z)); enzyme: Cardiolipin synthase (CRD1)
5. CL(14:1(11Z)/14:1(9Z)/20:0/20:1(11Z)) => 1-MLCL(0:0/16:0/16:0/16:0); enzyme: Cld1p (N1P9W4)
6. 2-MLCL(16:0/16:0/16:0/0:0) => CL(14:1(11Z)/14:1(9Z)/20:0/20:1(11Z)); enzyme: Taz1p (N1NWI7)

Proteins:
Probable 1-acyl-sn-glycerol-3-phosphate acyltransferase (SLC1, YDL052C, P33333); Glycerol-3-phosphate O-acyltransferase 1 (GPT1, YBL011W, P32784); Glycerol-3-phosphate O-acyltransferase 2 (GPT2, YKR067W, P36148); Lysophospholipid acyltransferase (ALE1, YOR175C, Q08548); CDP-diacylglycerol--glycerol-3-phosphate 3-phosphatidyltransferase (PGS1, YCL004W, P25578); Phosphatidate cytidylyltransferase (CDS1, YBR029C, P38221); Cardiolipin synthase (CRD1, YDL142C, Q07560); Lipase 5 (TGL5, YOR081C, Q12043); Lipase 4 (TGL4, YKR089C, P36165); Phosphatidylglycerophosphatase GEP4, mitochondrial (GEP4, YHR100C, P38812); Taz1p (N1NWI7); Cld1p (N1P9W4); Mitochondrial distribution and morphology protein 35 (MDM35, YKL053C-A, O60200); Mitochondrial distribution and morphology protein 10 (MDM10, YAL010C, P18409); Maintenance of mitochondrial morphology protein 1 (MMM1, YLL006W, P41800); Mitochondrial distribution and morphology protein 34 (MDM34, YGL219C, P53083); Phosphatidate cytidylyltransferase, mitochondrial (TAM41, YGR046W, P53230); Protein UPS1, mitochondrial (UPS1, YLR193C, Q05776); Lysophosphatidic acid:oleoyl-CoA acyltransferase 1 (LOA1, YPR139C, Q06508); Mitochondrial distribution and morphology protein 12 (MDM12, YOL009C, Q92328)

Metabolites:
Coenzyme A; Glycerol 3-phosphate; Pyrophosphate; LPA(16:0/0:0); Cytidine triphosphate; Palmityl-CoA; Dihydroxyacetone phosphate; Cytidine monophosphate; NADPH; NADP; hexadec-2-enoyl-CoA; palmitoyl-CoA; hydron; water; phosphate; PA(16:0/16:1(9Z)); CL(14:1(11Z)/14:1(9Z)/20:0/20:1(11Z)); 1-MLCL(0:0/16:0/16:0/16:0); 2-MLCL(16:0/16:0/16:0/0:0); CDP-DG(14:1(11Z)/14:1(9Z)); CDP-DG(20:0/20:1(11Z)); PA(14:1(11Z)/14:1(9Z)); PGP(16:0/16:0); PG(16:0/16:0); Glycerone phosphate

Pathway: Cardiolipin Biosynthesis CL(14:1(11Z)/14:1(9Z)/20:0/20:1(11Z)) (PW009663)